One subsystem of 1806053.29 (emmamglass/Bacterial_Pathogens_GENRE_Database), a genome-scale metabolic model of Corynebacterium diphtheriae bv. mitis: 3 reactions and 2 genes.
The model file names no subsystems; reactions are grouped by the subsystem or pathway that their identifiers have in BiGG, VMH, KEGG or MetaCyc, so a group may be only a fragment of its pathway.
Identifiers like cdi:DIP0990 are KEGG genes, often of other species, which seem to stand in for this genome's matching genes.

1. (S)-2-Hydroxy-2-Methyl-3-Oxobutanoate Carboxy-Lyase, EC 4.1.1.5
   (2S)-2-hydroxy-2-methyl-3-oxobutanoate + H+ -> (-)-acetoin + CO2  (cytosol)
   Genes: cdi:DIP0990

2. (R)-Acetoin:NAD+ oxidoreductase, EC 1.1.1.303
   NAD + (-)-acetoin <-> DTYL + NADH + H+  (cytosol)
   Genes: cdd:CDCE8392_2044

3. (R,R)-Butane-2,3-diol:NAD+ oxidoreductase, EC 1.1.1.4
   BDOH + NAD <-> ACTN + NADH + H+  (cytosol)
   Genes: cdd:CDCE8392_2044

Subsystem: Butanoate metabolism